Glycine, serine and threonine metabolism in Yarrowia lipolytica
Subsystem of v4.1.2 (Halion1/dFBA-Y.lipo), a genome-scale metabolic model of Yarrowia lipolytica. It holds 42 reactions and 33 genes.

1. 4-hydroxy-L-threonine synthase (y000069), EC 4.2.3.1
   H2O + 4-(phosphonooxy)-L-threonine => phosphate + 4-hydroxy-L-threonine  (cytoplasm)
   Genes: YALI0F23221g
   Evidence: PMID 8082795
   Note: Reaction included due to bidirectional BLAST with S. cerevisiae gene, added by getModelFromHomology

2. aspartate kinase (y000215), EC 2.7.2.4
   ATP + L-aspartate => 4-phospho-L-aspartate + ADP  (cytoplasm)
   Genes: YALI0D11704g
   Evidence: PMID 9315655
   Note: Reaction included due to orthology and bidirectional BLAST with S. cerevisiae gene, added by getModelFromHomology

3. aspartate-semialdehyde dehydrogenase (y000219), EC 1.2.1.11
   4-phospho-L-aspartate + H+ + NADPH => L-aspartate 4-semialdehyde + NADP(+) + phosphate  (cytoplasm)
   Genes: YALI0D13596g
   Evidence: PMID 2570346
   Note: Reaction included due to orthology and bidirectional BLAST with S. cerevisiae gene, added by getModelFromHomology

4. homoserine dehydrogenase (NADH) (y000546), EC 1.1.1.3
   H+ + L-aspartate 4-semialdehyde + NADH => L-homoserine + NAD  (cytoplasm)
   Genes: YALI0D01089g
   Evidence: PMID 8500624, 11341914
   Note: Reaction included due to orthology and bidirectional BLAST with S. cerevisiae gene, added by getModelFromHomology

5. homoserine kinase (y000548), EC 2.7.1.39
   ATP + L-homoserine => ADP + H+ + O-phospho-L-homoserine  (cytoplasm)
   Genes: YALI0F13453g
   Evidence: PMID 8973190
   Note: Reaction included due to orthology and bidirectional BLAST with S. cerevisiae gene, added by getModelFromHomology

6. threonine synthase (y001041), EC 4.2.3.1
   H2O + O-phospho-L-homoserine => L-threonine + phosphate  (cytoplasm)
   Genes: YALI0F23221g
   Evidence: PMID 8082795
   Note: Reaction included due to bidirectional BLAST with S. cerevisiae gene, added by getModelFromHomology

7. L-threonine deaminase (y000692), EC 4.3.1.17, 4.3.1.19
   L-threonine => 2-oxobutanoate + ammonium  (cytoplasm)
   Genes: YALI0E10307g
   Evidence: PMID 1628804
   Note: Reaction included due to bidirectional BLAST with S. cerevisiae gene, added by getModelFromHomology

8. threonine aldolase (y001040), EC 4.1.2.48
   L-threonine => acetaldehyde + L-glycine  (cytoplasm)
   Genes: YALI0A21417g
   Evidence: PMID 9151955
   Note: Reaction included due to orthology and bidirectional BLAST with S. cerevisiae gene, added by getModelFromHomology

9. glycine hydroxymethyltransferase (y000502), EC 2.1.2.1
   L-serine + THF <=> 5,10-methylenetetrahydrofolate + H2O + L-glycine  (cytoplasm)
   Genes: YALI0D22484g or YALI0E16346g
   Evidence: PMID 8852837

10. L-Serine:glyoxylate aminotransferase (y300066), EC 2.6.1.45
   glyoxylate + L-serine <=> L-glycine + hydroxypyruvate  (cytoplasm)
   Genes: YALI0E16643g
   Note: Reaction included from KEGG

11. L-Serine:pyruvate aminotransferase (y300065), EC 2.6.1.51
   L-serine + pyruvate <=> L-alanine + hydroxypyruvate  (cytoplasm)
   Genes: YALI0E16643g
   Note: Reaction included from KEGG

12. alanine glyoxylate aminotransferase (y000156), EC 2.6.1.44
   glyoxylate + L-alanine => L-glycine + pyruvate  (cytoplasm)
   Genes: YALI0E16643g
   Note: Reaction included due to bidirectional BLAST with S. cerevisiae gene, added by getModelFromHomology

13. homoserine dehydrogenase (NADP) (y000547), EC 1.1.1.3
   H+ + L-aspartate 4-semialdehyde + NADPH => L-homoserine + NADP(+)  (cytoplasm)
   Genes: YALI0D01089g
   Evidence: PMID 8500624
   Note: Reaction included due to orthology and bidirectional BLAST with S. cerevisiae gene, added by getModelFromHomology

14. L-allo-threonine dehydrogenase (y000676), EC 1.1.1.381
   L-allothreonine + NADP(+) <=> H+ + L-2-amino-3-oxobutanoate + NADPH  (cytoplasm)
   Genes: YALI0C07414g
   Evidence: PMID 12535615
   Note: Reaction included due to orthology and bidirectional BLAST with S. cerevisiae gene, added by getModelFromHomology

15. L-serine dehydrogenase (y000690), EC 1.1.1.381
   L-serine + NADP(+) => H+ + L-alpha-formylglycine + NADPH  (cytoplasm)
   Genes: YALI0C07414g
   Evidence: PMID 12535615
   Note: Reaction included due to orthology and bidirectional BLAST with S. cerevisiae gene, added by getModelFromHomology

16. diphosphoglyceromutase (y000356), EC 5.4.2.11
   1,3-bisphospho-D-glycerate <=> 2,3-bisphospho-D-glyceric acid + H+  (cytoplasm)
   Genes: YALI0B02728g
   Evidence: PMID 6313356
   Note: Reaction included due to orthology and bidirectional BLAST with S. cerevisiae gene, added by getModelFromHomology

17. glycine hydroxymethyltransferase (y000503), EC 2.1.2.1
   L-serine + THF <=> 5,10-methylenetetrahydrofolate + H2O + L-glycine  (mitochondrion)
   Genes: YALI0D22484g or YALI0E16346g
   Evidence: PMID 22672422, 8852837

18. 5-aminolevulinate synthase (y000081), EC 2.3.1.37
   H+ + L-glycine + succinyl-CoA => 5-aminolevulinate + CO2 + CoA  (mitochondrion)
   Genes: YALI0C06083g
   Note: Reaction included due to orthology and bidirectional BLAST with S. cerevisiae gene, added by getModelFromHomology

19. glycine cleavage system (y000501), EC 1.4.4.2, 1.8.1.4, 2.1.2.10
   L-glycine + NAD + THF => 5,10-methylenetetrahydrofolate + ammonium + CO2 + NADH  (mitochondrion)
   Genes: YALI0E00242g and YALI0F02849g and YALI0D20768g and YALI0A09856g
   Note: Reaction included due to orthology and bidirectional BLAST with S. cerevisiae gene, added by getModelFromHomology, manual curated grRules

20. glycine-cleavage complex (lipoamide) (y000504), EC 1.4.4.2, 1.8.1.4, 2.1.2.10
   H+ + L-glycine + lipoamide => CO2 + S(8)-aminomethyldihydrolipoamide  (mitochondrion)
   Genes: YALI0E00242g and YALI0F02849g and YALI0D20768g and YALI0A09856g
   Note: Reaction included due to orthology and bidirectional BLAST with S. cerevisiae gene, added by getModelFromHomology, manual curated grRules

21. glycine-cleavage system (lipoamide) (y000509), EC 1.4.4.2, 1.8.1.4, 2.1.2.10
   S(8)-aminomethyldihydrolipoamide + THF => 5,10-methylenetetrahydrofolate + ammonium + dihydrolipoamide  (mitochondrion)
   Genes: YALI0E00242g and YALI0F02849g and YALI0D20768g and YALI0A09856g
   Note: Reaction included due to orthology and bidirectional BLAST with S. cerevisiae gene, added by getModelFromHomology, manual curated grRules

22. glycine-cleavage complex (lipoamide) (y000505), EC 1.2.4.2, 1.4.4.2, 1.8.1.4, 2.1.2.10, 2.3.1.61
   dihydrolipoamide + NAD => H+ + lipoamide + NADH  (mitochondrion)
   Genes: YALI0E00242g and YALI0F02849g and YALI0D20768g and YALI0A09856g
   Note: Reaction included due to orthology and bidirectional BLAST with S. cerevisiae gene, added by getModelFromHomology, manual curated grRules

23. oxoglutarate dehydrogenase (lipoamide) (y000832), EC 1.2.4.2, 1.8.1.4, 2.3.1.61
   2-oxoglutarate + H+ + lipoamide => CO2 + S(8)-succinyldihydrolipoamide  (mitochondrion)
   Genes: YALI0E16929g and YALI0D20768g and YALI0E33517g
   Evidence: PMID 10224250
   Note: Reaction included due to bidirectional BLAST with S. cerevisiae gene, added by getModelFromHomology

24. oxoglutarate dehydrogenase (dihydrolipoamide S-succinyltransferase) (y000831), EC 1.2.4.2, 1.8.1.4, 2.3.1.61
   CoA + S(8)-succinyldihydrolipoamide => dihydrolipoamide + succinyl-CoA  (mitochondrion)
   Genes: YALI0E16929g and YALI0D20768g and YALI0E33517g
   Evidence: PMID 2178788
   Note: Reaction included due to bidirectional BLAST with S. cerevisiae gene, added by getModelFromHomology

25. glycine-cleavage complex (lipoylprotein) (y000506), EC 1.4.4.2, 1.8.1.4, 2.1.2.10
   H+ + L-glycine + lipoylprotein => CO2 + S(8)-aminomethyldihydrolipoylprotein  (mitochondrion)
   Genes: YALI0E00242g and YALI0F02849g and YALI0D20768g and YALI0A09856g
   Note: Reaction included due to orthology and bidirectional BLAST with S. cerevisiae gene, added by getModelFromHomology, manual curated grRules

26. glycine-cleavage complex (lipoylprotein) (y000507), EC 1.4.4.2, 1.8.1.4, 2.1.2.10
   S(8)-aminomethyldihydrolipoylprotein + THF => 5,10-methylenetetrahydrofolate + ammonium + dihydrolipoylprotein  (mitochondrion)
   Genes: YALI0E00242g and YALI0F02849g and YALI0D20768g and YALI0A09856g
   Note: Reaction included due to orthology and bidirectional BLAST with S. cerevisiae gene, added by getModelFromHomology, manual curated grRules

27. glycine-cleavage complex (lipoylprotein) (y000508), EC 1.4.4.2, 1.8.1.4, 2.1.2.10
   dihydrolipoylprotein + NAD => H+ + lipoylprotein + NADH  (mitochondrion)
   Genes: YALI0E00242g and YALI0F02849g and YALI0D20768g and YALI0A09856g
   Note: Reaction included due to orthology and bidirectional BLAST with S. cerevisiae gene, added by getModelFromHomology, manual curated grRules

28. L-allo-threonine aldolase (y000675), EC 4.1.2.48
   L-allothreonine => acetaldehyde + L-glycine  (cytoplasm)
   Genes: YALI0A21417g
   Evidence: PMID 9151955
   Note: Reaction included due to orthology and bidirectional BLAST with S. cerevisiae gene, added by getModelFromHomology

29. L-threonine deaminase (y000693), EC 4.3.1.19
   L-threonine => 2-oxobutanoate + ammonium  (mitochondrion)
   Genes: YALI0D02497g
   Evidence: PMID 3289762
   Note: Reaction included due to orthology and bidirectional BLAST with S. cerevisiae gene, added by getModelFromHomology

30. phosphoglycerate dehydrogenase (y000891), EC 1.1.1.399, 1.1.1.95
   3-phosphoglycerate + NAD => 3-phospho-hydroxypyruvate + H+ + NADH  (cytoplasm)
   Genes: YALI0F09966g
   Evidence: PMID 12525494
   Note: Reaction included due to orthology and bidirectional BLAST with S. cerevisiae gene, added by getModelFromHomology

31. phosphoserine transaminase (y000918), EC 2.6.1.52
   3-phospho-hydroxypyruvate + L-glutamate => 2-oxoglutarate + 3-phospho-serine  (cytoplasm)
   Genes: YALI0F06468g
   Evidence: PMID 8017107
   Note: Reaction included due to orthology and bidirectional BLAST with S. cerevisiae gene, added by getModelFromHomology

32. phosphoserine phosphatase (L-serine) (y000917), EC 3.1.3.3
   3-phospho-serine + H2O => L-serine + phosphate  (cytoplasm)
   Genes: YALI0B20438g
   Evidence: PMID 1326413
   Note: Reaction included due to orthology and bidirectional BLAST with S. cerevisiae gene, added by getModelFromHomology

33. cystathionine beta-synthase (y000309), EC 4.2.1.22
   L-homocysteine + L-serine => H2O + L-cystathionine  (cytoplasm)
   Genes: YALI0E09108g
   Evidence: PMID 10766767
   Note: Reaction included due to orthology and bidirectional BLAST with S. cerevisiae gene, added by getModelFromHomology

34. cystathionine g-lyase (y000310), EC 4.4.1.1
   H2O + L-cystathionine => 2-oxobutanoate + ammonium + L-cysteine  (cytoplasm)
   Genes: YALI0D00605g or YALI0F05874g
   Evidence: PMID 1577698

35. O-succinylhomoserine lyase (L-cysteine) (y000815), EC 4.4.1.1
   L-cysteine + O-succinyl-L-homoserine <=> H+ + L-cystathionine + succinate  (cytoplasm)
   Genes: YALI0D00605g or YALI0F05874g
   Evidence: PMID 8511969

36. L-serine deaminase (y000689), EC 4.3.1.17, 4.3.1.19
   L-serine => ammonium + pyruvate  (cytoplasm)
   Genes: YALI0E10307g
   Evidence: PMID 2194168
   Note: Reaction included due to bidirectional BLAST with S. cerevisiae gene, added by getModelFromHomology

37. tryptophan synthase (indoleglycerol phosphate) (y001055), EC 4.2.1.20
   1-C-(indol-3-yl)glycerol 3-phosphate + L-serine => glyceraldehyde 3-phosphate + H2O + L-tryptophan  (cytoplasm)
   Genes: YALI0F24893g
   Evidence: PMID 6342605
   Note: Reaction included due to orthology and bidirectional BLAST with S. cerevisiae gene, added by getModelFromHomology

38. serine racemase (y300067), EC 5.1.1.18
   L-serine <=> D-serine  (cytoplasm)
   Genes: YALI0B19360g
   Note: Reaction included from KEGG

39. phosphoglycerate mutase (y000893), EC 5.4.2.11
   3-phosphoglycerate <=> 2-phospho-D-glyceric acid  (cytoplasm)
   Genes: YALI0B02728g
   Evidence: PMID 3033435
   Note: Reaction included due to orthology and bidirectional BLAST with S. cerevisiae gene, added by getModelFromHomology

40. pyruvate dehydrogenase (y000961), EC 1.2.4.1, 1.8.1.4, 2.3.1.12
   CoA + NAD + pyruvate => acetyl-CoA + CO2 + NADH  (mitochondrion)
   Genes: YALI0E27005g and YALI0F20702g and YALI0D20768g and YALI0B09845g and YALI0D23683g
   Evidence: PMID 8433986
   Note: Reaction included due to orthology and bidirectional BLAST with S. cerevisiae gene, added by getModelFromHomology, manual curated grRules

41. tetrahydrofolate aminomethyltransferase (y001030), EC 1.4.4.2, 1.8.1.4, 2.1.2.10
   5,10-methenyl-THF + H2O => 5-formyltetrahydrofolic acid + H+  (mitochondrion)
   Genes: YALI0E00242g and YALI0F02849g and YALI0D20768g and YALI0A09856g
   Note: Reaction included due to orthology and bidirectional BLAST with S. cerevisiae gene, added by getModelFromHomology, manual curated grRules

42. sedoheptulose bisphosphatase (y002126), EC 3.1.3.37
   sedoheptulose 1,7-bisphosphate => phosphate + sedoheptulose 7-phosphate  (cytoplasm)
   Genes: YALI0D09229g
   Evidence: PMID 21663798, 22672422
   Note: Reaction included due to orthology and bidirectional BLAST with S. cerevisiae gene, added by getModelFromHomology

Genes: YALI0F23221g, YALI0C06083g, YALI0E16643g, YALI0D11704g, YALI0D13596g, YALI0E09108g, YALI0D00605g, YALI0F05874g, YALI0B02728g, YALI0E00242g, YALI0F02849g, YALI0D20768g, YALI0A09856g, YALI0D22484g, YALI0E16346g, YALI0D01089g, YALI0F13453g, YALI0A21417g, YALI0C07414g, YALI0E10307g, YALI0D02497g, YALI0E16929g, YALI0E33517g, YALI0F09966g, YALI0B20438g, YALI0F06468g, YALI0E27005g, YALI0F20702g, YALI0B09845g, YALI0D23683g, YALI0F24893g, YALI0D09229g, YALI0B19360g